One subsystem of blankName (saracardoso/Metabolic_Models), a genome-scale metabolic model of Homo sapiens: 4034 reactions and 586 genes (part 9 of 21).

1351. MAR05107
   isoleucine [cytosol] + H+ [inner mitochondria] -> H+ [mitochondria] + isoleucine [mitochondria] Closed in the default model.

1352. Transport of Isoleucine, Mitochondrial, EC 1.1.1.42
   isoleucine [cytosol] <-> isoleucine [mitochondria]
   Evidence: PMID 11004451

1353. MAR08917
   lysine [extracellular] + Na+ [extracellular] -> lysine [cytosol] + Na+ [cytosol]
   Genes: SLC22A5 or SLC6A14 Closed in the default model.

1354. MAR09596
   chloride [extracellular] + lysine [extracellular] + 2 Na+ [extracellular] -> chloride [cytosol] + lysine [cytosol] + 2 Na+ [cytosol]
   Genes: SLC6A9 or SLC6A14 Closed in the default model.

1355. MAR05115
   phenylalanine [cytosol] + H+ [inner mitochondria] -> H+ [mitochondria] + phenylalanine [mitochondria]

1356. MAR05116
   phenylalanine [mitochondria] + H+ [inner mitochondria] -> H+ [mitochondria] + phenylalanine [cytosol] Closed in the default model.

1357. Transport of L-Kynurenine
   phenylalanine [cytosol] + kynurenine [extracellular] -> kynurenine [cytosol] + phenylalanine [extracellular]
   Genes: SLC7A8 Closed in the default model.

1358. Hydrolysis of Leucylleucine
   H2O + Leucylleucine <-> 2 leucine  (cytosol)
   Genes: LAP3
   Evidence: PMID 1908238, 1931152

1359. MAR06325
   histidine [cytosol] + H+ [inner mitochondria] -> H+ [mitochondria] + histidine [mitochondria]
   Genes: SLC25A2 Closed in the default model.

1360. MAR06326
   histidine [mitochondria] + H+ [inner mitochondria] -> H+ [mitochondria] + histidine [cytosol]
   Genes: SLC25A2
   Evidence: PMID 14598172, 8132483 Closed in the default model.

1361. MAR06384
   H+ [cytosol] + histidine [extracellular] + Na+ [extracellular] -> H+ [extracellular] + histidine [cytosol] + Na+ [cytosol]
   Genes: SLC38A5 or SLC38A2 or SLC6A14
   Evidence: PMID 12845534 Closed in the default model.

1362. MAR09593
   chloride [extracellular] + histidine [extracellular] + 2 Na+ [extracellular] -> chloride [cytosol] + histidine [cytosol] + 2 Na+ [cytosol]
   Genes: SLC6A9 or SLC6A14 Closed in the default model.

1363. MAR05101
   glutamine [cytosol] + H+ [inner mitochondria] -> glutamine [mitochondria] + H+ [mitochondria]
   Evidence: PMID 11004451, 2015813 Closed in the default model.

1364. MAR05102
   glutamine [mitochondria] + H+ [inner mitochondria] -> glutamine [cytosol] + H+ [mitochondria] Closed in the default model.

1365. L-Glutamine Transport via Electroneutral Transporter
   glutamine [cytosol] -> glutamine [mitochondria]

1366. MAR06380
   glutamine [extracellular] + H+ [cytosol] + Na+ [extracellular] -> glutamine [cytosol] + H+ [extracellular] + Na+ [cytosol]
   Genes: SLC38A5 or SLC38A1 or SLC38A2 or SLC38A4 or SLC6A14
   Evidence: PMID 12845534 Closed in the default model.

1367. Transport of L-Glutamine by Atb0 Transporter
   chloride [extracellular] + glutamine [extracellular] + 2 Na+ [extracellular] -> chloride [cytosol] + glutamine [cytosol] + 2 Na+ [cytosol]
   Genes: SLC6A14
   Evidence: PMID 18195088 Closed in the default model.

1368. Glutamine Transport by B0At3
   chloride [extracellular] + glutamine [extracellular] + Na+ [extracellular] -> chloride [cytosol] + glutamine [cytosol] + Na+ [cytosol]
   Genes: CLTRN and SLC6A18 Closed in the default model.

1369. MAR06377
   cysteine [extracellular] + Na+ [extracellular] -> cysteine [cytosol] + Na+ [cytosol]
   Genes: SLC6A15 or SLC1A5 or SLC1A4 or SLC38A4 or SLC6A19 or SLC6A14
   Evidence: PMID 12845534, 10823827, 11452978, 15632147 Closed in the default model.

1370. MAR09599
   chloride [extracellular] + cysteine [extracellular] + 2 Na+ [extracellular] -> chloride [cytosol] + cysteine [cytosol] + 2 Na+ [cytosol]
   Genes: SLC6A9 or SLC6A14 Closed in the default model.

1371. Transport of L-Cysteine with Symport of Sodium And Antiport of Proton by Snat5 Transporter
   cysteine [extracellular] + H+ [cytosol] + Na+ [extracellular] -> cysteine [cytosol] + H+ [extracellular] + Na+ [cytosol]
   Genes: SLC38A5
   Evidence: PMID 12845534, 4652039, 18195088 Closed in the default model.

1372. Cysteine Transport by B0At3
   chloride [extracellular] + cysteine [extracellular] + Na+ [extracellular] -> chloride [cytosol] + cysteine [cytosol] + Na+ [cytosol]
   Genes: CLTRN and SLC6A18 Closed in the default model.

1373. Diffusion of Putriscine into the Endothelial Cells
   putrescine [extracellular] -> putrescine [cytosol]
   Evidence: PMID 9505881, 11564949 Closed in the default model.

1374. MAR04959
   putrescine [cytosol] <-> putrescine [mitochondria]
   Evidence: PMID 1526979

1375. Transport of Hydroxy-Proline
   alanine [extracellular] + Na+ [extracellular] + trans-4-hydroxy-L-proline [cytosol] -> alanine [cytosol] + Na+ [cytosol] + trans-4-hydroxy-L-proline [extracellular]
   Genes: SLC1A4
   Evidence: PMID 14502423, 17475673

1376. Transport of L-Oh-Proline by the Apical Imino Amino Acid Transporters in Kidney And Intestine
   chloride [extracellular] + 2 Na+ [extracellular] + trans-4-hydroxy-L-proline [extracellular] -> chloride [cytosol] + 2 Na+ [cytosol] + trans-4-hydroxy-L-proline [cytosol]
   Genes: CLTRN and SLC6A20
   Evidence: PMID 19657969, 15632147, 18195088, 18400692, 19184091

1377. Transport of Trans-4-Hydroxy-L-Proline
   trans-4-hydroxy-L-proline [extracellular] -> trans-4-hydroxy-L-proline [mitochondria] Closed in the default model.

1378. Alanine Transport by B0At3
   alanine [extracellular] + chloride [extracellular] + Na+ [extracellular] -> alanine [cytosol] + chloride [cytosol] + Na+ [cytosol]
   Genes: CLTRN and SLC6A18 Closed in the default model.

1379. MAR09601
   beta-alanine [extracellular] + chloride [extracellular] + 2 Na+ [extracellular] -> beta-alanine [cytosol] + chloride [cytosol] + 2 Na+ [cytosol]
   Genes: SLC6A6 or SLC6A9 or SLC6A14 Closed in the default model.

1380. MAR07736
   ATP [cytosol] + 3 beta-alanine [cytosol] + H2O [cytosol] -> ADP [cytosol] + 3 beta-alanine [extracellular] + H+ [cytosol] + Pi [cytosol]
   Genes: SLC32A1

1381. MAR04952
   beta-alanine [extracellular] -> beta-alanine [cytosol]
   Evidence: PMID 10721894, 11787643, 12269802, 12504794, 16955229, 17401668, 18599538, 3132542, 487087, 551321, 6418146, 7731061, 8010975, 8382624, 8654117, 8899554, 911815, 917262 Closed in the default model.

1382. MAR04953
   beta-alanine [cytosol] -> beta-alanine [mitochondria]
   Evidence: PMID 10721894, 11787643, 12269802, 12504794, 16955229, 17401668, 18599538, 3132542, 487087, 551321, 6418146, 7731061, 8010975, 8382624, 8654117, 8899554, 911815, 917262 Closed in the default model.

1383. B-Alanine Secretion via Secretory Vesicle (ATP Driven), EC 2.3.1.65
   ATP [cytosol] + beta-alanine [cytosol] + H2O [cytosol] -> ADP [cytosol] + beta-alanine [extracellular] + H+ [cytosol] + Pi [cytosol]
   Genes: SLC32A1
   Evidence: PMID 12750892, 15383652 Closed in the default model.

1384. MAR09602
   beta-alanine [extracellular] + 2 chloride [extracellular] + 3 Na+ [extracellular] -> beta-alanine [cytosol] + 2 chloride [cytosol] + 3 Na+ [cytosol]
   Genes: SLC6A12 Closed in the default model.

1385. Transport of Beta Alanine by Pat1 in Renal And Intestinal Cells
   beta-alanine [extracellular] + H+ [extracellular] -> beta-alanine [cytosol] + H+ [cytosol]
   Genes: SLC36A1
   Evidence: PMID 17123464, 18400692, 11390972, 15345686, 18195088 Closed in the default model.

1386. MAR09603
   betaine [extracellular] + 2 chloride [extracellular] + 3 Na+ [extracellular] -> betaine [cytosol] + 2 chloride [cytosol] + 3 Na+ [cytosol]
   Genes: SLC6A12 Closed in the default model.

1387. MAR09604
   4-aminobutyrate [extracellular] + 2 chloride [extracellular] + 3 Na+ [extracellular] -> 4-aminobutyrate [cytosol] + 2 chloride [cytosol] + 3 Na+ [cytosol]
   Genes: SLC6A12 Closed in the default model.

1388. MAR07738
   3 4-aminobutyrate [cytosol] + ATP [cytosol] + H2O [cytosol] -> 3 4-aminobutyrate [extracellular] + ADP [cytosol] + H+ [cytosol] + Pi [cytosol]
   Genes: SLC32A1

1389. MAR04691
   4-aminobutyrate [extracellular] + 2 Na+ [extracellular] -> 4-aminobutyrate [cytosol] + 2 Na+ [cytosol]
   Genes: SLC6A13 or SLC6A12 or SLC6A11 or SLC6A1 Closed in the default model.

1390. MAR04692
   4-aminobutyrate [cytosol] -> 4-aminobutyrate [mitochondria] Closed in the default model.

1391. GABA Secretion via Secretory Vesicle (ATP Driven)
   4-aminobutyrate [cytosol] + ATP [cytosol] + H2O [cytosol] -> 4-aminobutyrate [extracellular] + ADP [cytosol] + H+ [cytosol] + Pi [cytosol]
   Genes: SLC32A1
   Evidence: PMID 12750892, 15383652 Closed in the default model.

1392. MAR08354
   4-aminobutyrate [extracellular] + H+ [extracellular] -> 4-aminobutyrate [cytosol] + H+ [cytosol]
   Genes: SLC36A1 Closed in the default model.

1393. MAR09613
   4-aminobutyrate [extracellular] + chloride [extracellular] + 2 Na+ [extracellular] -> 4-aminobutyrate [cytosol] + chloride [cytosol] + 2 Na+ [cytosol]
   Genes: SLC6A13 or SLC6A11 or SLC6A1 Closed in the default model.

1394. GABA Transport by Bgt
   4-aminobutyrate [extracellular] + chloride [extracellular] + Na+ [extracellular] -> 4-aminobutyrate [cytosol] + chloride [cytosol] + Na+ [cytosol]
   Genes: SLC6A12 Closed in the default model.

1395. MAR09620
   chloride [extracellular] + choline [extracellular] + Na+ [extracellular] -> chloride [cytosol] + choline [cytosol] + Na+ [cytosol]
   Genes: SLC5A7 Closed in the default model.

1396. MAR04954
   choline [cytosol] <-> choline [extracellular]
   Genes: SLC44A1 or SLC22A2 or SLC44A2 or SLC44A5 or SLC44A3 or SLC22A1 or SLC22A5 or SLC44A4
   Evidence: PMID 16636297, 18632827, 8707261

1397. MAR07734
   choline [extracellular] + Na+ [extracellular] -> choline [cytosol] + Na+ [cytosol]
   Genes: SLC5A7 Closed in the default model.

1398. MAR08657
   choline [cytosol] -> choline [mitochondria] Closed in the default model.

1399. MAR08361
   choline [cytosol] -> choline [nucleus] Closed in the default model.

1400. MAR08524
   choline [cytosol] -> choline [Golgi apparatus] Closed in the default model.

1401. MAR08526
   choline [cytosol] -> choline [endoplasmic reticulum] Closed in the default model.

1402. Chloride Transport via Hydroxide Antiport (2:1), EC 2.7.3.2
   2 chloride [extracellular] + H2O [cytosol] -> 2 chloride [cytosol] + H2O [extracellular]
   Genes: SLC26A6
   Evidence: PMID 12759755 Closed in the default model.

1403. Neurotransmitter:Sodium Symporter (Nss) Tcdb:2.A.22.3.3, EC 2.3.1.86
   chloride [extracellular] + Na+ [extracellular] + taurine [extracellular] -> chloride [cytosol] + Na+ [cytosol] + taurine [cytosol]
   Genes: SLC6A6
   Evidence: PMID 12719981

1404. MAR04986
   taurine [cytosol] <-> taurine [peroxisome]
   Genes: SLC6A6

1405. MAR05452
   Na+ [cytosol] + taurine [cytosol] <-> Na+ [peroxisome] + taurine [peroxisome]
   Genes: SLC6A6

1406. Secretion of Taurine
   taurine [cytosol] -> taurine [extracellular]
   Evidence: PMID 14992263

1407. MAR05451
   2 Na+ [extracellular] + taurine [extracellular] -> 2 Na+ [cytosol] + taurine [cytosol]
   Genes: SLC6A6

1408. Transport of Taurine by Pat1
   H+ [extracellular] + taurine [extracellular] -> H+ [cytosol] + taurine [cytosol]
   Genes: SLC36A1
   Evidence: PMID 19074966, 18195088, 18400692, 15345686, 17123464, 11416204 Closed in the default model.

1409. Transport of Guanidinoacetic Acid
   chloride [extracellular] + 2 Na+ [extracellular] + guanidinoacetate [extracellular] -> chloride [cytosol] + guanidinoacetate [cytosol] + 2 Na+ [cytosol] Closed in the default model.

1410. Transport of Guanidinoacetic Acid
   guanidinoacetate [extracellular] <-> guanidinoacetate [cytosol]

1411. Transport of 3-Ureidopropionate
   chloride [extracellular] + 2 Na+ [extracellular] + 3-ureidopropionate [extracellular] -> 3-ureidopropionate [cytosol] + chloride [cytosol] + 2 Na+ [cytosol] Closed in the default model.

1412. MAR04862
   Pi [mitochondria] + succinate [cytosol] -> Pi [cytosol] + succinate [mitochondria]
   Genes: SLC25A10
   Evidence: PMID 14598172, 10585886, 4424886, 4441366, 5099217, 8329439 Closed in the default model.

1413. MAR04854
   fumarate [cytosol] + succinate [mitochondria] -> fumarate [mitochondria] + succinate [cytosol]
   Genes: SLC25A10
   Evidence: PMID 14598172, 17173541, 18406340, 10585886, 4424886, 4441366, 5099217, 8329439 Closed in the default model.

1414. MAR04863
   succinate [cytosol] + sulfate [mitochondria] -> succinate [mitochondria] + sulfate [cytosol]
   Genes: SLC25A10
   Evidence: PMID 14598172, 10585886, 4424886, 4441366, 5099217, 8329439 Closed in the default model.

1415. MAR04864
   succinate [cytosol] + sulfite [mitochondria] -> succinate [mitochondria] + sulfite [cytosol]
   Genes: SLC25A10
   Evidence: PMID 14598172, 10585886, 4424886, 4441366, 5099217, 8329439 Closed in the default model.

1416. MAR06987
   succinate [cytosol] <-> succinate [peroxisome]

1417. Mitochondrial Carrier (Mc) Tcdb:2.A.29.7.2
   isocitrate [mitochondria] + succinate [cytosol] -> isocitrate [cytosol] + succinate [mitochondria]
   Genes: SLC25A1
   Evidence: PMID 14598172, 16919238, 17173541, 18406340, 8132483 Closed in the default model.

1418. MAR04867
   malate [cytosol] + sulfate [mitochondria] -> malate [mitochondria] + sulfate [cytosol]
   Genes: SLC25A10
   Evidence: PMID 14598172, 10585886, 4424886, 4441366, 5099217, 8329439 Closed in the default model.

1419. MAR04868
   malate [cytosol] + sulfite [mitochondria] -> malate [mitochondria] + sulfite [cytosol]
   Genes: SLC25A10
   Evidence: PMID 14598172, 10585886, 4424886, 4441366, 5099217, 8329439 Closed in the default model.

1420. MAR06522
   malate [cytosol] + thiosulfate [mitochondria] -> malate [mitochondria] + thiosulfate [cytosol]
   Genes: SLC25A10 Closed in the default model.

1421. Transport Reaction for Malate
   malate [peroxisome] <-> malate [cytosol]
   Evidence: PMID 17173541

1422. Transport of L-Malate
   malate [extracellular] <-> malate [cytosol]

1423. MAR04977
   acetoacetate [cytosol] + H+ [cytosol] -> acetoacetate [mitochondria] + H+ [mitochondria]
   Genes: SLC16A1
   Evidence: PMID 12739169, 18305372 Closed in the default model.

1424. Acetoacetate Intracellular Transport Unknown Mechanism, EC 2.3.1.16
   acetoacetate [cytosol] <-> acetoacetate [peroxisome]

1425. MAR05016
   (R)-3-hydroxybutanoate [cytosol] + H+ [cytosol] -> (R)-3-hydroxybutanoate [mitochondria] + H+ [mitochondria]
   Genes: SLC16A1
   Evidence: PMID 12739169, 18305372 Closed in the default model.

1426. MAR05015
   (R)-3-hydroxybutanoate [mitochondria] + H+ [inner mitochondria] -> (R)-3-hydroxybutanoate [cytosol] + H+ [mitochondria]

1427. Transport of L-2-Aminoadipate
   L-2-aminoadipate [extracellular] <-> L-2-aminoadipate [cytosol]

1428. MAR05442
   ATP [cytosol] + GSH [cytosol] + H2O [cytosol] -> ADP [cytosol] + GSH [extracellular] + H+ [cytosol] + Pi [cytosol]
   Genes: ABCC5

1429. MAR06231
   GSH [cytosol] + HCO3- [cytosol] + prostaglandin D2 [extracellular] -> GSH [extracellular] + HCO3- [extracellular] + prostaglandin D2 [cytosol]
   Genes: SLCO2A1
   Evidence: PMID 11076394, 11076396, 14579113 Closed in the default model.

1430. MAR06236
   GSH [cytosol] + HCO3- [cytosol] + prostaglandin F2alpha [extracellular] -> GSH [extracellular] + HCO3- [extracellular] + prostaglandin F2alpha [cytosol]
   Genes: SLCO2A1
   Evidence: PMID 11076394, 11076396, 14579113 Closed in the default model.

1431. MAR04940
   GSH [cytosol] + Pi [mitochondria] -> GSH [mitochondria] + Pi [cytosol]
   Genes: SLC25A10
   Evidence: PMID 15845418, 16600197, 9639574 Closed in the default model.

1432. MAR09014
   GSH [cytosol] -> GSH [peroxisome]

1433. MAR01035
   GSH [cytosol] <-> GSH [endoplasmic reticulum]

1434. Utilized Transport, EC 1.8.1.9
   GSH [cytosol] -> GSH [extracellular]
   Evidence: PMID 15845416 Closed in the default model.

1435. MAR08660
   cholate [extracellular] + 2 Na+ [extracellular] -> cholate [cytosol] + 2 Na+ [cytosol]
   Genes: SLC10A1 or SLC10A2 Closed in the default model.

1436. MAR01666, EC 6.2.1.7
   cholate [mitochondria] -> cholate [cytosol]
   Genes: SLC27A5 or SLC27A2
   Evidence: PMID 12543708

1437. MAR01679
   5beta-cholestane-3alpha,7alpha-diol [cytosol] <-> 5beta-cholestane-3alpha,7alpha-diol [mitochondria]
   Evidence: PMID 12543708

1438. MAR01694, EC 2.3.1.176, 2.3.1.16
   3alpha,7alpha-dihydroxy-5beta-cholestanate [cytosol] -> 3alpha,7alpha-dihydroxy-5beta-cholestanate [mitochondria]
   Genes: ACAA1 or HADHB or MYO5B or ACAA2
   Evidence: PMID 12543708 Closed in the default model.

1439. Lipid, Flip-Flop Intracellular Transport, EC 4.1.1.34
   3alpha,7alpha-dihydroxy-5beta-cholestanate [mitochondria] -> 3alpha,7alpha-dihydroxy-5beta-cholestanate [peroxisome]
   Evidence: PMID 12840657 Closed in the default model.

1440. MAR01695
   3alpha,7alpha-dihydroxy-5beta-cholestanate [cytosol] -> 3alpha,7alpha-dihydroxy-5beta-cholestanate [endoplasmic reticulum]
   Evidence: PMID 12543708 Closed in the default model.

1441. MAR01696
   3alpha,7alpha-dihydroxy-5beta-cholestanate [cytosol] + ATP [cytosol] + H2O [cytosol] -> 3alpha,7alpha-dihydroxy-5beta-cholestanate [peroxisome] + ADP [cytosol] + H+ [cytosol] + Pi [cytosol]
   Genes: ABCD3
   Evidence: PMID 17173541 Closed in the default model.

1442. MAR01701
   25(R)DHCA-CoA [cytosol] <-> 25(R)DHCA-CoA [peroxisome]
   Evidence: PMID 12543708

1443. MAR01702
   25(R)DHCA-CoA [endoplasmic reticulum] + 2 ATP [endoplasmic reticulum] + 2 H2O [endoplasmic reticulum] -> 25(R)DHCA-CoA [peroxisome] + 2 ADP [endoplasmic reticulum] + 2 H+ [endoplasmic reticulum] + 2 Pi [endoplasmic reticulum]
   Evidence: PMID 12543708, 17034878 Closed in the default model.

1444. MAR01717
   chenodeoxycholoyl-CoA [cytosol] <-> chenodeoxycholoyl-CoA [peroxisome]
   Evidence: PMID 10884298, 6469982

1445. MAR01725
   chenodeoxycholoyl-CoA [cytosol] -> chenodeoxycholoyl-CoA [endoplasmic reticulum]
   Evidence: PMID 10884298, 6469982 Closed in the default model.

1446. MAR01744
   5beta-cholestan-3alpha,7alpha,12alpha,24(S)-tetrol [cytosol] -> 5beta-cholestan-3alpha,7alpha,12alpha,24(S)-tetrol [mitochondria]
   Evidence: PMID 12543708 Closed in the default model.

1447. MAR01745
   5beta-cholestan-3alpha,7alpha,24(S)-triol [cytosol] -> 5beta-cholestan-3alpha,7alpha,24(S)-triol [mitochondria]
   Evidence: PMID 12543708 Closed in the default model.

1448. MAR01752
   tetraHCA [mitochondria] -> tetraHCA [cytosol]
   Evidence: PMID 12543708 Closed in the default model.

1449. MAR01753
   3,7,24THCA [mitochondria] -> 3,7,24THCA [cytosol]
   Evidence: PMID 12543708 Closed in the default model.

1450. MAR01758
   25(R)TetraHCA-CoA [cytosol] -> 25(R)TetraHCA-CoA [peroxisome]
   Evidence: PMID 12543708 Closed in the default model.

1451. MAR01759
   3,7,24THCA-CoA [cytosol] -> 3,7,24THCA-CoA [peroxisome]
   Evidence: PMID 12543708 Closed in the default model.

1452. MAR01764
   27-hydroxycholesterol [cytosol] -> 27-hydroxycholesterol [mitochondria] Closed in the default model.

1453. MAR01772
   5beta-cholestane-3alpha,7alpha,12alpha,26-tetrol [cytosol] -> 5beta-cholestane-3alpha,7alpha,12alpha,26-tetrol [mitochondria]
   Evidence: PMID 12543708 Closed in the default model.

1454. MAR01774
   5beta-cholestane-3alpha,7alpha,26-triol [cytosol] -> 5beta-cholestane-3alpha,7alpha,26-triol [mitochondria]
   Evidence: PMID 12543708 Closed in the default model.

1455. MAR01854
   chenodiol [cytosol] -> chenodiol [endoplasmic reticulum]
   Evidence: PMID 15975683 Closed in the default model.

1456. MAR01857
   2 ATP [peroxisome] + 2 H2O [peroxisome] + taurocholate [peroxisome] -> 2 ADP [peroxisome] + 2 H+ [peroxisome] + 2 Pi [peroxisome] + taurocholate [extracellular]
   Evidence: PMID 12663868, 14716480, 15209530, 15297262, 1599411, 17416343, 9068608 Closed in the default model.

1457. MAR01855
   Na+ [extracellular] + taurocholate [extracellular] -> Na+ [cytosol] + taurocholate [cytosol]
   Genes: SLC10A1
   Evidence: PMID 6469982 Closed in the default model.

1458. Bile Acid Intracellular Transport, EC 6.2.1.5
   taurocholate [extracellular] -> taurocholate [cytosol] Closed in the default model.

1459. Bile Acid Transport by ABCa8
   ATP [cytosol] + H2O [cytosol] + taurocholate [extracellular] -> ADP [cytosol] + H+ [cytosol] + Pi [cytosol] + taurocholate [cytosol]
   Genes: ABCA8 Closed in the default model.

1460. MAR01861
   2 ATP [peroxisome] + 2 H2O [peroxisome] + taurochenodeoxycholate [peroxisome] -> 2 ADP [peroxisome] + 2 H+ [peroxisome] + 2 Pi [peroxisome] + taurochenodeoxycholate [extracellular]
   Evidence: PMID 15297262, 17416343 Closed in the default model.

1461. Bile Acid Intracellular Transport, EC 4.2.1.17
   taurochenodeoxycholate [extracellular] -> taurochenodeoxycholate [cytosol] Closed in the default model.

1462. Bile Acid Intracellular Transport
   taurochenodeoxycholate [peroxisome] <-> taurochenodeoxycholate [cytosol]

1463. MAR04271, EC 1.6.1.1, 1.6.1.2
   NADH [mitochondria] + NADP+ [mitochondria] + H+ [inner mitochondria] -> H+ [mitochondria] + NAD+ [mitochondria] + NADPH [mitochondria]
   Genes: NNT
   Evidence: PMID 10216162, 12223207 Closed in the default model.

1464. MAR00004
   1-acylglycerol-chylomicron pool [extracellular] -> 1-acylglycerol-chylomicron pool [cytosol] Closed in the default model.

1465. MAR00015
   NEFA blood pool in -> 0.0048 (10Z)-heptadecenoic acid + 0.0016 (11Z,14Z)-eicosadienoic acid + 0.0016 (11Z,14Z,17Z)-eicosatrienoic acid + 0.0001 (13Z)-eicosenoic acid + 0.0001 (13Z)-octadecenoic acid + 0.0001 (13Z,16Z)-docosadienoic acid + 0.0001 (4Z,7Z,10Z,13Z,16Z)-DPA + 0.0001 (6Z,9Z)-octadecadienoic acid + 0.0001 (6Z,9Z,12Z,15Z,18Z)-TPA + 0.0001 (6Z,9Z,12Z,15Z,18Z,21Z)-THA + 0.0001 (7Z)-octadecenoic acid + 0.0001 (7Z)-tetradecenoic acid + 0.0001 (9E)-tetradecenoic acid + 0.0001 (9Z,12Z,15Z,18Z)-TTA + 0.0001 (9Z,12Z,15Z,18Z,21Z)-TPA + 0.0001 10,13,16,19-docosatetraenoic acid + 0.0001 10,13,16-docosatriynoic acid + 0.0001 12,15,18,21-tetracosatetraenoic acid + 0.0001 13,16,19-docosatrienoic acid + 0.0001 7-palmitoleic acid + 0.0001 8,11-eicosadienoic acid + 0.0001 9-eicosenoic acid + 0.0001 9-heptadecylenic acid + 0.0017 adrenic acid + 0.0137 arachidonate + 0.0007 behenic acid + 0.0005 cerotic acid + 0.0001 cis-cetoleic acid + 0.0002 cis-erucic acid + 0.0001 cis-gondoic acid + 0.0001 cis-vaccenic acid + 0.0046 DHA + 0.0025 dihomo-gamma-linolenate + 0.0019 DPA + 0.0011 eicosanoate + 0.0001 elaidate + 0.002 EPA + 0.0048 gamma-linolenate + 0.0001 henicosanoic acid + 0.0034 lauric acid + 0.0012 lignocerate + 0.071 linoleate + 0.0005 linolenate + 0.0056 margaric acid + 0.0005 mead acid + 0.0283 myristic acid + 0.0003 nervonic acid + 0.0001 nonadecylic acid + 0.3746 oleate + 0.0001 omega-3-arachidonic acid + 0.2949 palmitate + 0.0686 palmitolate + 0.003 pentadecylic acid + 0.0001 physeteric acid + 0.1031 stearate + 0.0001 stearidonic acid + 0.0002 tricosanoic acid + 0.0001 tridecylic acid + 0.0001 ximenic acid  (extracellular) Closed in the default model.

1466. MAR00240
   (10Z)-heptadecenoic acid [extracellular] -> (10Z)-heptadecenoic acid [cytosol]
   Genes: SLC27A6 or FABP3 or SLC27A1 or CD36 or SLC27A3 or FABP2 or FABP1 or FABP7 or FABP5 or SLC27A4 or FABP6 or FABP4 or FABP12 or FABP9

1467. MAR00243
   (10Z)-heptadecenoic acid [cytosol] + ATP [cytosol] + H2O [cytosol] -> (10Z)-heptadecenoic acid [extracellular] + ADP [cytosol] + H+ [cytosol] + Pi [cytosol]
   Genes: ABCA1 Closed in the default model.

1468. MAR00428
   (11Z,14Z)-eicosadienoic acid [extracellular] -> (11Z,14Z)-eicosadienoic acid [cytosol]
   Genes: SLC27A6 or FABP3 or SLC27A1 or CD36 or SLC27A3 or FABP2 or FABP1 or FABP7 or FABP5 or SLC27A4 or FABP6 or FABP4 or FABP12 or FABP9

1469. MAR00431
   (11Z,14Z)-eicosadienoic acid [cytosol] + ATP [cytosol] + H2O [cytosol] -> (11Z,14Z)-eicosadienoic acid [extracellular] + ADP [cytosol] + H+ [cytosol] + Pi [cytosol]
   Genes: ABCA1 Closed in the default model.

1470. MAR00380
   (11Z,14Z,17Z)-eicosatrienoic acid [extracellular] -> (11Z,14Z,17Z)-eicosatrienoic acid [cytosol]
   Genes: SLC27A6 or FABP3 or SLC27A1 or CD36 or SLC27A3 or FABP2 or FABP1 or FABP7 or FABP5 or SLC27A4 or FABP6 or FABP4 or FABP12 or FABP9

1471. MAR00383
   (11Z,14Z,17Z)-eicosatrienoic acid [cytosol] + ATP [cytosol] + H2O [cytosol] -> (11Z,14Z,17Z)-eicosatrienoic acid [extracellular] + ADP [cytosol] + H+ [cytosol] + Pi [cytosol]
   Genes: ABCA1 Closed in the default model.

1472. MAR00288
   (13Z)-eicosenoic acid [extracellular] -> (13Z)-eicosenoic acid [cytosol]
   Genes: SLC27A6 or FABP3 or SLC27A1 or CD36 or SLC27A3 or FABP2 or FABP1 or FABP7 or FABP5 or SLC27A4 or FABP6 or FABP4 or FABP12 or FABP9

1473. MAR00291
   (13Z)-eicosenoic acid [cytosol] + ATP [cytosol] + H2O [cytosol] -> (13Z)-eicosenoic acid [extracellular] + ADP [cytosol] + H+ [cytosol] + Pi [cytosol]
   Genes: ABCA1 Closed in the default model.

1474. MAR00254
   (13Z)-octadecenoic acid [extracellular] -> (13Z)-octadecenoic acid [cytosol]
   Genes: SLC27A6 or FABP3 or SLC27A1 or CD36 or SLC27A3 or FABP2 or FABP1 or FABP7 or FABP5 or SLC27A4 or FABP6 or FABP4 or FABP12 or FABP9 Closed in the default model.

1475. MAR00257
   (13Z)-octadecenoic acid [cytosol] + ATP [cytosol] + H2O [cytosol] -> (13Z)-octadecenoic acid [extracellular] + ADP [cytosol] + H+ [cytosol] + Pi [cytosol]
   Genes: ABCA1 Closed in the default model.

1476. MAR00432
   (13Z,16Z)-docosadienoic acid [extracellular] -> (13Z,16Z)-docosadienoic acid [cytosol]
   Genes: SLC27A6 or FABP3 or SLC27A1 or CD36 or SLC27A3 or FABP2 or FABP1 or FABP7 or FABP5 or SLC27A4 or FABP6 or FABP4 or FABP12 or FABP9 Closed in the default model.

1477. MAR00435
   (13Z,16Z)-docosadienoic acid [cytosol] + ATP [cytosol] + H2O [cytosol] -> (13Z,16Z)-docosadienoic acid [extracellular] + ADP [cytosol] + H+ [cytosol] + Pi [cytosol]
   Genes: ABCA1 Closed in the default model.

1478. MAR00424
   (4Z,7Z,10Z,13Z,16Z)-DPA [extracellular] -> (4Z,7Z,10Z,13Z,16Z)-DPA [cytosol]
   Genes: SLC27A6 or FABP3 or SLC27A1 or CD36 or SLC27A3 or FABP2 or FABP1 or FABP7 or FABP5 or SLC27A4 or FABP6 or FABP4 or FABP12 or FABP9 Closed in the default model.

1479. MAR00427
   (4Z,7Z,10Z,13Z,16Z)-DPA [cytosol] + ATP [cytosol] + H2O [cytosol] -> (4Z,7Z,10Z,13Z,16Z)-DPA [extracellular] + ADP [cytosol] + H+ [cytosol] + Pi [cytosol]
   Genes: ABCA1 Closed in the default model.

1480. MAR00274
   (6Z,9Z)-octadecadienoic acid [extracellular] -> (6Z,9Z)-octadecadienoic acid [cytosol]
   Genes: SLC27A6 or FABP3 or SLC27A1 or CD36 or SLC27A3 or FABP2 or FABP1 or FABP7 or FABP5 or SLC27A4 or FABP6 or FABP4 or FABP12 or FABP9 Closed in the default model.

1481. MAR00277
   (6Z,9Z)-octadecadienoic acid [cytosol] + ATP [cytosol] + H2O [cytosol] -> (6Z,9Z)-octadecadienoic acid [extracellular] + ADP [cytosol] + H+ [cytosol] + Pi [cytosol]
   Genes: ABCA1 Closed in the default model.

1482. MAR00420
   (6Z,9Z,12Z,15Z,18Z)-TPA [extracellular] -> (6Z,9Z,12Z,15Z,18Z)-TPA [cytosol]
   Genes: SLC27A6 or FABP3 or SLC27A1 or CD36 or SLC27A3 or FABP2 or FABP1 or FABP7 or FABP5 or SLC27A4 or FABP6 or FABP4 or FABP12 or FABP9

1483. MAR00423
   (6Z,9Z,12Z,15Z,18Z)-TPA [cytosol] + ATP [cytosol] + H2O [cytosol] -> (6Z,9Z,12Z,15Z,18Z)-TPA [extracellular] + ADP [cytosol] + H+ [cytosol] + Pi [cytosol]
   Genes: ABCA1 Closed in the default model.

1484. MAR00372
   (6Z,9Z,12Z,15Z,18Z,21Z)-THA [extracellular] -> (6Z,9Z,12Z,15Z,18Z,21Z)-THA [cytosol]
   Genes: SLC27A6 or FABP3 or SLC27A1 or CD36 or SLC27A3 or FABP2 or FABP1 or FABP7 or FABP5 or SLC27A4 or FABP6 or FABP4 or FABP12 or FABP9

1485. MAR00375
   (6Z,9Z,12Z,15Z,18Z,21Z)-THA [cytosol] + ATP [cytosol] + H2O [cytosol] -> (6Z,9Z,12Z,15Z,18Z,21Z)-THA [extracellular] + ADP [cytosol] + H+ [cytosol] + Pi [cytosol]
   Genes: ABCA1 Closed in the default model.

1486. MAR00270
   (7Z)-octadecenoic acid [extracellular] -> (7Z)-octadecenoic acid [cytosol]
   Genes: SLC27A6 or FABP3 or SLC27A1 or CD36 or SLC27A3 or FABP2 or FABP1 or FABP7 or FABP5 or SLC27A4 or FABP6 or FABP4 or FABP12 or FABP9 Closed in the default model.

1487. MAR00273
   (7Z)-octadecenoic acid [cytosol] + ATP [cytosol] + H2O [cytosol] -> (7Z)-octadecenoic acid [extracellular] + ADP [cytosol] + H+ [cytosol] + Pi [cytosol]
   Genes: ABCA1 Closed in the default model.

1488. MAR00203
   (7Z)-tetradecenoic acid [extracellular] -> (7Z)-tetradecenoic acid [cytosol]
   Genes: SLC27A6 or FABP3 or SLC27A1 or CD36 or SLC27A3 or FABP2 or FABP1 or FABP7 or FABP5 or SLC27A4 or FABP6 or FABP4 or FABP12 or FABP9 Closed in the default model.

1489. MAR00207
   (7Z)-tetradecenoic acid [cytosol] + ATP [cytosol] + H2O [cytosol] -> (7Z)-tetradecenoic acid [extracellular] + ADP [cytosol] + H+ [cytosol] + Pi [cytosol]
   Genes: ABCA1 Closed in the default model.

1490. MAR00199
   (9E)-tetradecenoic acid [extracellular] -> (9E)-tetradecenoic acid [cytosol]
   Genes: SLC27A6 or FABP3 or SLC27A1 or CD36 or SLC27A3 or FABP2 or FABP1 or FABP7 or FABP5 or SLC27A4 or FABP6 or FABP4 or FABP12 or FABP9 Closed in the default model.

1491. MAR00202
   (9E)-tetradecenoic acid [cytosol] + ATP [cytosol] + H2O [cytosol] -> (9E)-tetradecenoic acid [extracellular] + ADP [cytosol] + H+ [cytosol] + Pi [cytosol]
   Genes: ABCA1 Closed in the default model.

1492. MAR00416
   (9Z,12Z,15Z,18Z)-TTA [extracellular] -> (9Z,12Z,15Z,18Z)-TTA [cytosol]
   Genes: SLC27A6 or FABP3 or SLC27A1 or CD36 or SLC27A3 or FABP2 or FABP1 or FABP7 or FABP5 or SLC27A4 or FABP6 or FABP4 or FABP12 or FABP9

1493. MAR00419
   (9Z,12Z,15Z,18Z)-TTA [cytosol] + ATP [cytosol] + H2O [cytosol] -> (9Z,12Z,15Z,18Z)-TTA [extracellular] + ADP [cytosol] + H+ [cytosol] + Pi [cytosol]
   Genes: ABCA1 Closed in the default model.

1494. MAR00368
   (9Z,12Z,15Z,18Z,21Z)-TPA [extracellular] -> (9Z,12Z,15Z,18Z,21Z)-TPA [cytosol]
   Genes: SLC27A6 or FABP3 or SLC27A1 or CD36 or SLC27A3 or FABP2 or FABP1 or FABP7 or FABP5 or SLC27A4 or FABP6 or FABP4 or FABP12 or FABP9

1495. MAR00371
   (9Z,12Z,15Z,18Z,21Z)-TPA [cytosol] + ATP [cytosol] + H2O [cytosol] -> (9Z,12Z,15Z,18Z,21Z)-TPA [extracellular] + ADP [cytosol] + H+ [cytosol] + Pi [cytosol]
   Genes: ABCA1 Closed in the default model.

1496. MAR00388
   10,13,16,19-docosatetraenoic acid [extracellular] -> 10,13,16,19-docosatetraenoic acid [cytosol]
   Genes: SLC27A6 or FABP3 or SLC27A1 or CD36 or SLC27A3 or FABP2 or FABP1 or FABP7 or FABP5 or SLC27A4 or FABP6 or FABP4 or FABP12 or FABP9 Closed in the default model.

1497. MAR00391
   10,13,16,19-docosatetraenoic acid [cytosol] + ATP [cytosol] + H2O [cytosol] -> 10,13,16,19-docosatetraenoic acid [extracellular] + ADP [cytosol] + H+ [cytosol] + Pi [cytosol]
   Genes: ABCA1 Closed in the default model.

1498. MAR00436
   10,13,16-docosatriynoic acid [extracellular] -> 10,13,16-docosatriynoic acid [cytosol]
   Genes: SLC27A6 or FABP3 or SLC27A1 or CD36 or SLC27A3 or FABP2 or FABP1 or FABP7 or FABP5 or SLC27A4 or FABP6 or FABP4 or FABP12 or FABP9 Closed in the default model.

1499. MAR00439
   10,13,16-docosatriynoic acid [cytosol] + ATP [cytosol] + H2O [cytosol] -> 10,13,16-docosatriynoic acid [extracellular] + ADP [cytosol] + H+ [cytosol] + Pi [cytosol]
   Genes: ABCA1 Closed in the default model.

1500. MAR00392
   12,15,18,21-tetracosatetraenoic acid [extracellular] -> 12,15,18,21-tetracosatetraenoic acid [cytosol]
   Genes: SLC27A6 or FABP3 or SLC27A1 or CD36 or SLC27A3 or FABP2 or FABP1 or FABP7 or FABP5 or SLC27A4 or FABP6 or FABP4 or FABP12 or FABP9 Closed in the default model.

1501. MAR00395
   12,15,18,21-tetracosatetraenoic acid [cytosol] + ATP [cytosol] + H2O [cytosol] -> 12,15,18,21-tetracosatetraenoic acid [extracellular] + ADP [cytosol] + H+ [cytosol] + Pi [cytosol]
   Genes: ABCA1 Closed in the default model.

1502. MAR00384
   13,16,19-docosatrienoic acid [extracellular] -> 13,16,19-docosatrienoic acid [cytosol]
   Genes: SLC27A6 or FABP3 or SLC27A1 or CD36 or SLC27A3 or FABP2 or FABP1 or FABP7 or FABP5 or SLC27A4 or FABP6 or FABP4 or FABP12 or FABP9 Closed in the default model.

1503. MAR00387
   13,16,19-docosatrienoic acid [cytosol] + ATP [cytosol] + H2O [cytosol] -> 13,16,19-docosatrienoic acid [extracellular] + ADP [cytosol] + H+ [cytosol] + Pi [cytosol]
   Genes: ABCA1

1504. MAR00232
   7-palmitoleic acid [extracellular] -> 7-palmitoleic acid [cytosol]
   Genes: SLC27A6 or FABP3 or SLC27A1 or CD36 or SLC27A3 or FABP2 or FABP1 or FABP7 or FABP5 or SLC27A4 or FABP6 or FABP4 or FABP12 or FABP9 Closed in the default model.

1505. MAR00235
   7-palmitoleic acid [cytosol] + ATP [cytosol] + H2O [cytosol] -> 7-palmitoleic acid [extracellular] + ADP [cytosol] + H+ [cytosol] + Pi [cytosol]
   Genes: ABCA1 Closed in the default model.

1506. MAR00300
   8,11-eicosadienoic acid [extracellular] -> 8,11-eicosadienoic acid [cytosol]
   Genes: SLC27A6 or FABP3 or SLC27A1 or CD36 or SLC27A3 or FABP2 or FABP1 or FABP7 or FABP5 or SLC27A4 or FABP6 or FABP4 or FABP12 or FABP9 Closed in the default model.

1507. MAR00303
   8,11-eicosadienoic acid [cytosol] + ATP [cytosol] + H2O [cytosol] -> 8,11-eicosadienoic acid [extracellular] + ADP [cytosol] + H+ [cytosol] + Pi [cytosol]
   Genes: ABCA1 Closed in the default model.

1508. MAR00296
   9-eicosenoic acid [extracellular] -> 9-eicosenoic acid [cytosol]
   Genes: SLC27A6 or FABP3 or SLC27A1 or CD36 or SLC27A3 or FABP2 or FABP1 or FABP7 or FABP5 or SLC27A4 or FABP6 or FABP4 or FABP12 or FABP9

1509. MAR00299
   9-eicosenoic acid [cytosol] + ATP [cytosol] + H2O [cytosol] -> 9-eicosenoic acid [extracellular] + ADP [cytosol] + H+ [cytosol] + Pi [cytosol]
   Genes: ABCA1 Closed in the default model.

1510. MAR00244
   9-heptadecylenic acid [extracellular] -> 9-heptadecylenic acid [cytosol]
   Genes: SLC27A6 or FABP3 or SLC27A1 or CD36 or SLC27A3 or FABP2 or FABP1 or FABP7 or FABP5 or SLC27A4 or FABP6 or FABP4 or FABP12 or FABP9 Closed in the default model.

1511. MAR00247
   9-heptadecylenic acid [cytosol] + ATP [cytosol] + H2O [cytosol] -> 9-heptadecylenic acid [extracellular] + ADP [cytosol] + H+ [cytosol] + Pi [cytosol]
   Genes: ABCA1 Closed in the default model.

1512. MAR00412
   adrenic acid [extracellular] -> adrenic acid [cytosol]
   Genes: SLC27A6 or FABP3 or SLC27A1 or CD36 or SLC27A3 or FABP2 or FABP1 or FABP7 or FABP5 or SLC27A4 or FABP6 or FABP4 or FABP12 or FABP9

1513. MAR00415
   adrenic acid [cytosol] + ATP [cytosol] + H2O [cytosol] -> ADP [cytosol] + adrenic acid [extracellular] + H+ [cytosol] + Pi [cytosol]
   Genes: ABCA1 Closed in the default model.

1514. MAR08944, EC 6.2.1.-
   adrenic acid [extracellular] + Na+ [extracellular] -> adrenic acid [cytosol] + Na+ [cytosol]
   Genes: SLC27A6 or SLC27A1 or SLC27A3 or SLC27A4 Closed in the default model.

1515. MAR00312
   behenic acid [extracellular] -> behenic acid [cytosol]
   Genes: SLC27A6 or FABP3 or SLC27A1 or CD36 or SLC27A3 or FABP2 or FABP1 or FABP7 or FABP5 or SLC27A4 or FABP6 or FABP4 or FABP12 or FABP9

1516. MAR00317
   ATP [cytosol] + behenic acid [cytosol] + H2O [cytosol] -> ADP [cytosol] + behenic acid [extracellular] + H+ [cytosol] + Pi [cytosol]
   Genes: ABCA1 Closed in the default model.

1517. MAR00340
   cerotic acid [extracellular] -> cerotic acid [cytosol]
   Genes: SLC27A6 or FABP3 or SLC27A1 or CD36 or SLC27A3 or FABP2 or FABP1 or FABP7 or FABP5 or SLC27A4 or FABP6 or FABP4 or FABP12 or FABP9

1518. MAR00343
   ATP [cytosol] + cerotic acid [cytosol] + H2O [cytosol] -> ADP [cytosol] + cerotic acid [extracellular] + H+ [cytosol] + Pi [cytosol]
   Genes: ABCA1 Closed in the default model.

1519. MAR00322
   cis-cetoleic acid [extracellular] -> cis-cetoleic acid [cytosol]
   Genes: SLC27A6 or FABP3 or SLC27A1 or CD36 or SLC27A3 or FABP2 or FABP1 or FABP7 or FABP5 or SLC27A4 or FABP6 or FABP4 or FABP12 or FABP9 Closed in the default model.

1520. MAR00325
   ATP [cytosol] + cis-cetoleic acid [cytosol] + H2O [cytosol] -> ADP [cytosol] + cis-cetoleic acid [extracellular] + H+ [cytosol] + Pi [cytosol]
   Genes: ABCA1

1521. MAR00318
   cis-erucic acid [extracellular] -> cis-erucic acid [cytosol]
   Genes: SLC27A6 or FABP3 or SLC27A1 or CD36 or SLC27A3 or FABP2 or FABP1 or FABP7 or FABP5 or SLC27A4 or FABP6 or FABP4 or FABP12 or FABP9

1522. MAR00321
   ATP [cytosol] + cis-erucic acid [cytosol] + H2O [cytosol] -> ADP [cytosol] + cis-erucic acid [extracellular] + H+ [cytosol] + Pi [cytosol]
   Genes: ABCA1 Closed in the default model.

1523. MAR00292
   cis-gondoic acid [extracellular] -> cis-gondoic acid [cytosol]
   Genes: SLC27A6 or FABP3 or SLC27A1 or CD36 or SLC27A3 or FABP2 or FABP1 or FABP7 or FABP5 or SLC27A4 or FABP6 or FABP4 or FABP12 or FABP9

1524. MAR00295
   ATP [cytosol] + cis-gondoic acid [cytosol] + H2O [cytosol] -> ADP [cytosol] + cis-gondoic acid [extracellular] + H+ [cytosol] + Pi [cytosol]
   Genes: ABCA1 Closed in the default model.

1525. Transport of 11-Cis-Eicosenoate, Active
   ATP [cytosol] + cis-gondoic acid [extracellular] + H2O [cytosol] -> ADP [cytosol] + cis-gondoic acid [cytosol] + H+ [cytosol] + Pi [cytosol]
   Genes: SLC27A5 or SLC27A6 or SLC27A1 or SLC27A2 or SLC27A3 or SLC27A4
   Evidence: PMID 16868315, 17901542, 16357361, 17495600 Closed in the default model.

Subsystem: Transport reactions